cerevisiaeMod2 (notblank/Sacaromises-B-and-C): Quinone Biosynthesis
Organism: Saccharomyces cerevisiae S288C
9 reactions and 9 genes.
The model file names no subsystems; reactions are grouped by the subsystem or pathway that their identifiers have in BiGG, VMH, KEGG or MetaCyc, so a group may be only a fragment of its pathway.

1. S adenosyl L methionine3 hexaprenyl 4 5 dihydroxylate O methyltransferase  mitochondrial (3DH5HPBMTm), EC 2.1.1.114
   3 Hexaprenyl 4 5 dihydroxybenzoate + S-Adenosyl-L-methionine -> 3 Hexaprenyl 4 hydroxy 5 methoxybenzoate + S-Adenosyl-L-homocysteine + H+  (mitochondria)
   Genes: COQ3 [YOL096C] and COQ4 [YDR204W] and COQ5 [YML110C] and COQ6 [YGR255C] and CAT5 [YOR125C] and COQ8 [YGL119W] and COQ9 [YLR201C]

2. 3 Hexaprenyl 4 hydroxy 5 methoxybenzoate decarboxylase  mitochondrial (3HPH5MBDCm), EC 4.1.1
   3 Hexaprenyl 4 hydroxy 5 methoxybenzoate -> 2 Hexaprenyl 6 methoxyphenol + CO2  (mitochondria)

3. 2 Hexaprenyl 6 methoxyphenol monooxygenase  mitochondrial (2HP6MPMOm)
   2 Hexaprenyl 6 methoxyphenol + O2 -> 2 Hexaprenyl 6 methoxy 1 4 benzoquinone + H2O  (mitochondria)
   Genes: COQ3 [YOL096C] and COQ4 [YDR204W] and COQ5 [YML110C] and COQ6 [YGR255C] and CAT5 [YOR125C] and COQ8 [YGL119W] and COQ9 [YLR201C]

4. 2 hexaprenyl 6 methoxy 1 4 benzoquinone methyltransferase  mitochondrial (2HPMBQMTm)
   2 Hexaprenyl 6 methoxy 1 4 benzoquinone + S-Adenosyl-L-methionine -> 2 hexaprenyl 3 methyl 6 methoxy 1 4 benzoquinone + S-Adenosyl-L-homocysteine + H+  (mitochondria)
   Genes: COQ3 [YOL096C] and COQ4 [YDR204W] and COQ5 [YML110C] and COQ6 [YGR255C] and CAT5 [YOR125C] and COQ8 [YGL119W] and COQ9 [YLR201C]

5. 2 hexaprenyl 3 methyl 6 methoxy 1 4 benzoquinone monooxygenase  mitochondrial (2HPMMBQMOm)
   2 hexaprenyl 3 methyl 6 methoxy 1 4 benzoquinone + 0.5 O2 -> 2 hexaprenyl 3 methyl 5 hydroxy 6 methoxy 1 4 benzoquinone  (mitochondria)
   Genes: COQ3 [YOL096C] and COQ4 [YDR204W] and COQ5 [YML110C] and COQ6 [YGR255C] and CAT5 [YOR125C] and COQ8 [YGL119W] and COQ9 [YLR201C]

6. 2 hexaprenyl 3 methyl 5 hydroxy 6 methoxy 1 4 benzoquinone methyltransferase  mitochondrial (2HMHMBQMTm)
   2 hexaprenyl 3 methyl 5 hydroxy 6 methoxy 1 4 benzoquinone + S-Adenosyl-L-methionine -> S-Adenosyl-L-homocysteine + H+ + Ubiquinone 6  (mitochondria)
   Genes: COQ3 [YOL096C] and COQ4 [YDR204W] and COQ5 [YML110C] and COQ6 [YGR255C] and CAT5 [YOR125C] and COQ8 [YGL119W] and COQ9 [YLR201C]

7. 3 Hexaprenyl 4 5 dihydroxybenzoate hydroxylase  mitochondrial (3OPHB5Hm)
   3 Hexaprenyl 4 hydroxybenzoate + 0.5 O2 -> 3 Hexaprenyl 4 5 dihydroxybenzoate  (cytosol)

8. Trans pentaprenyltranstransferase  mitochondrial (PPTTm), EC 2.5.1.-
   Isopentenyl diphosphate + All trans Pentaprenyl diphosphate -> All trans Hexaprenyl diphosphate + Diphosphate  (mitochondria)
   Genes: COQ1 [YBR003W]

9. Hydroxybenzoate octaprenyltransferase  mitochondrial (HBZOPT6m), EC 2.5.1.39
   4-Hydroxybenzoate + All trans Hexaprenyl diphosphate -> 3 Hexaprenyl 4 hydroxybenzoate + Diphosphate  (mitochondria)
   Genes: COQ2 [YNR041C]

Genes: COQ3, COQ4, COQ5, COQ6, CAT5, COQ8, COQ9, COQ2, COQ1